One subsystem of Methanobrevibacter_SEED_model (itsamit/Type-2-diabetes), a genome-scale metabolic model of an organism or community that the file does not name: 4 reactions and 4 genes.
The model file names no subsystems; reactions are grouped by the subsystem or pathway that their identifiers have in BiGG, VMH, KEGG or MetaCyc, so a group may be only a fragment of its pathway.

1. L cysteinylglycine dipeptidase, EC 3.4.11.1, 3.4.11.2, 3.4.11.23
   H2O + Cys-Gly <=> Glycine + L-Cysteine  (cytosol_0)
   Genes: fig|6666666.858544.peg.1121 or fig|6666666.858544.peg.475

2. 5 oxo L proline amidohydrolase ATP hydrolysing, EC 3.5.2.9
   2 H2O + ATP + 5-Oxoproline => ADP + Phosphate + L-Glutamate + H+  (cytosol_0)
   Genes: fig|6666666.858544.peg.878

3. Thiosulfate:thiol sulfurtransferase, EC 2.8.1.3
   2 GSH + H2S2O3 <=> H+ + Sulfite + Oxidized glutathione + H2S  (cytosol_0)
   Genes: fig|6666666.858544.peg.268

4. glutathione:NADP+ oxidoreductase, EC 1.6.4.2, 1.8.1.7
   Oxidized glutathione + H+ + NADPH => 2 GSH + NADP  (cytosol_0)
   Genes: unknown gene

Subsystem: Glutathione metabolism